AGORA2 Aeromonas veronii B565: Alanine and aspartate metabolism
Organism: Aeromonas veronii B565
13 reactions and 22 genes.

1. L-alanine dehydrogenase, EC 1.4.1.1
   L-alanine + H2O + NAD+ → H+ + NADH + Ammonium + Pyruvate  (cytosol)
   Genes: 998088.4.2293.peg

2. ala-L[c]:3-oxopropanoate aminotransferase, EC 2.6.1.18
   2-methyl-3-oxopropanoate + L-alanine ⇌ (S)-3-aminoisobutyric acid + Pyruvate  (cytosol)
   Genes: g.3886.peg.979 or g.3886.peg.3171

3. Alanine Racemase, EC 5.1.1.1
   L-alanine ⇌ D-alanine  (cytosol)
   Genes: 998088.4.846.peg

4. D-alanine--D-alanine ligase (EC 6.3.2.4)
   2 D-alanine + ATP → ADP + D-Alanyl-D-alanine + H+ + phosphate  (cytosol)

5. D-Amino acid dehydrogenase, EC 1.4.99.1
   D-alanine + FAD + H2O → FADH2 + Ammonium + Pyruvate  (cytosol)
   Genes: g.3886.peg.1198

6. N-Acetyl-L-Aspartate Amidohydrolase, EC 3.5.1.15
   N-acetyl-L-aspartate(2-) + H2O → Acetate + L-aspartate  (cytosol)
   Genes: g.3886.peg.3971

7. Argininosuccinate Synthase, EC 6.3.4.5
   L-aspartate + ATP + L-citrulline → AMP + N(omega)-(L-Arginino)succinate + H+ + Diphosphate  (cytosol)
   Genes: 998088.4.390_23.peg

8. Argininosuccinate Lyase, EC 4.3.2.1
   N(omega)-(L-Arginino)succinate ⇌ L-arginine + Fumarate  (cytosol)
   Genes: 998088.4.1171_25.peg or 998088.4.389_26.peg

9. Asparagine Synthase (Glutamine-Hydrolysing), EC 6.3.5.4
   L-aspartate + ATP + L-glutamine + H2O → AMP + L-asparagine + L-glutamate + H+ + Diphosphate  (cytosol)
   Genes: 998088.4.1564_11.peg

10. L-Asparagine Amidohydrolase / Cyanoamino Acid Metabolism / Nitrogen Metabolism Ec:3.5.1.1 Ec:3.5.1.38
   L-asparagine + H2O → L-aspartate + Ammonium  (cytosol)
   Genes: 998088.4.3634_15.peg or 998088.4.900_16.peg

11. asparagine synthetase, EC 6.3.1.1
   L-aspartate + ATP + Ammonium → AMP + L-asparagine + H+ + Diphosphate  (cytosol)
   Genes: 998088.4.3809.peg

12. L-aspartase, EC 4.3.1.1
   L-aspartate → Fumarate + Ammonium  (cytosol)
   Genes: 998088.4.peg.1597 or 998088.4.peg.2840 or 998088.4.peg.3607 or 998088.4.peg.3639

13. Aspartate Transaminase, EC 2.6.1.1
   2-Oxoglutarate + L-aspartate ⇌ L-glutamate + Oxaloacetate  (cytosol)
   Genes: 998088.4.1306.peg or 998088.4.2514.peg or 998088.4.2543.peg or 998088.4.3676.peg or 998088.4.719.peg